AGORA2 Klebsiella pneumoniae VAKPC309: genome-scale metabolic model of Klebsiella pneumoniae VAKPC309 (version 2.01)
AGORA2 reconstructs the metabolism of human-associated microbes: drafts from KBase/ModelSEED refined with the DEMETER pipeline (Heinken et al. 2023, PMID 36658342).

The model has 2615 reactions, 2356 metabolites and 1729 genes. Metabolites by compartment: cytoplasm 1882, extracellular 237, periplasm 237.
Reactions are grouped by the subsystem they have in other AGORA2 strains.

Subsystems (reactions, genes):
- Transport, periplasmatic: 494, 0
- Exchange/demand reaction: 255, 115
- Glycerophospholipid metabolism: 211, 92
- Fatty acid synthesis: 137, 24
- Nucleotide interconversion: 84, 71
- Xenobiotics metabolism: 68, 60
- Arginine and proline metabolism: 48, 101
- Cell wall biosynthesis: 42, 41
- Pyruvate metabolism: 38, 90
- Vitamin B12 metabolism: 38, 36
- Valine, leucine, and isoleucine metabolism: 37, 52
- Glycolysis/gluconeogenesis: 37, 97
- Methionine and cysteine metabolism: 36, 56
- Pentose and glucuronate interconversions: 33, 67
- Respiration: 32, 19
- Pentose phosphate pathway: 31, 61
- Lipopolysaccharide biosynthesis: 30, 31
- Phenylalanine metabolism: 29, 57
- Folate metabolism: 29, 42
- Glycine, serine, alanine, and threonine metabolism: 29, 59
- Fructose and mannose metabolism: 28, 64
- Citric acid cycle: 26, 44
- Starch and sucrose metabolism: 25, 34
- NAD metabolism: 24, 33
- Flavonoid, isoflavonoid, and polyphenol metabolism: 24, 24
- Ubiquinone and other terpenoid-quinone biosynthesis: 23, 17
- Lysine metabolism: 23, 30
- Pyrimidine synthesis: 23, 22
- Tyrosine metabolism: 22, 54
- Fatty acid oxidation: 20, 35
- Benzoate degradation: 19, 27
- Glyoxylate and dicarboxylate metabolism: 19, 48
- Biotin metabolism: 19, 17
- Histidine metabolism: 19, 34
- Terpenoid backbone biosynthesis: 19, 18
- Pyrimidine catabolism: 18, 26
- Miscellaneous: 18, 43
- Aminosugar metabolism: 18, 28
- Peptide metabolism: 18, 9
- Inositol phosphate metabolism: 17, 22
- Tryptophan metabolism: 16, 34
- Vitamin B2 metabolism: 16, 23
- Propanoate metabolism: 15, 44
- Butanoate metabolism: 15, 27
- Vitamin B6 metabolism: 15, 27
- Purine catabolism: 15, 22
- Drug metabolism: 15, 4
- Thiamine metabolism: 15, 23
- Galactose metabolism: 15, 26
- Alanine and aspartate metabolism: 14, 28
- CoA synthesis: 13, 12
- Glutathione metabolism: 13, 28
- Glutamate metabolism: 13, 18
- Purine synthesis: 13, 14
- Sphingolipid metabolism: 12, 13
- Sulfur metabolism: 11, 25
- Fluorobenzoate degradation: 10, 4
- Plant polysaccharide degradation: 10, 9
- N-glycan degradation: 10, 15
- Aminobenzoate degradation: 9, 17
- Heme synthesis: 9, 10
- Ascorbate and aldarate metabolism: 8, 15
- Transport: 8, 0
- Beta-alanine metabolism: 8, 29
- Urea cycle: 8, 18
- Methane metabolism: 7, 11
- Steroid metabolism: 7, 11
- Nucleotide sugar metabolism: 6, 11
- Cholesterol metabolism: 6, 11
- Vitamin A metabolism: 6, 20
- Unassigned: 6, 14
- Others: 5, 11
- O-glycan degradation: 5, 7
- Nitrogen metabolism: 5, 4
- Selenoamino acid metabolism: 5, 9
- Naphthalene degradation: 5, 3
- Nucleotide salvage pathway: 4, 6
- Phenylpropanoid biosynthesis: 4, 2
- Squalene and cholesterol synthesis: 4, 9
- Zeatin biosynthesis: 3, 4
- Tetrahydrobiopterin metabolism: 3, 2
- Bile acid metabolism: 3, 4
- Geraniol degradation: 3, 11
- Fatty acid biosynthesis: 3, 4
- Taurine and hypotaurine metabolism: 3, 7
- ROS detoxification: 3, 6
- Biosynthesis of 12-, 14- and 16-membered macrolides: 2, 1
- Polycyclic aromatic hydrocarbon degradation: 2, 1
- Toluene degradation: 2, 5
- Atrazine degradation: 2, 2
- Oxidative phosphorylation: 2, 5
- Cyanoamino acid metabolism: 2, 5
- Biosynthesis of siderophore group nonribosomal peptides: 2, 5
- Nicotine degradation: 2, 2
- Exchange and demand reactions: 2, 0
- Diterpenoid biosynthesis: 2, 1
- tRNA Charging: 2, 3
- Xylene degradation: 2, 1
- Histone phosphorylation: 2, 5
- Limonene and pinene degradation: 2, 5
- CoA catabolism: 2, 5
- Carbon fixation pathways in prokaryotes: 1, 4
- alpha-Linolenic acid metabolism: 1, 1
- Tropane, piperidine and pyridine alkaloid biosynthesis: 1, 1
- Glycine, serine and threonine metabolism: 1, 1
- Phosphonate and phosphinate metabolism: 1, 1
- Ether lipid metabolism: 1, 1
- Stilbene, coumarine and lignin synthesis: 1, 1
- Transport, extracellular: 1, 0
- C5-branched dibasic acid metabolism: 1, 2
- Heparan sulfate degradation: 1, 2
- Inorganic ion metabolism: 1, 1
- Glycosphingolipid metabolism: 1, 3
- Arachidonic acid metabolism: 1, 3
- Primary amine metabolism: 1, 1
- D-Arginine and D-ornithine metabolism: 1, 2
- Oxalate metabolism: 1, 1
- Aminophosphonate metabolism: 1, 2
- Lipoate metabolism: 1, 3
- Phosphatidylinositol phosphate metabolism: 1, 1
- Carbon fixation in photosynthetic organisms: 1, 1
- Isoquinoline alkaloid biosynthesis: 1, 1
- Bile acid synthesis: 1, 14
- Reactions with no subsystem: 1, 0